One subsystem of 357276.0 (lanl/friendlyNets), a genome-scale metabolic model of Phocaeicola dorei: 20 reactions and 33 genes.
The model file names no subsystems; reactions are grouped by the subsystem or pathway that their identifiers have in BiGG, VMH, KEGG or MetaCyc, so a group may be only a fragment of its pathway.

1. Carbon-dioxide:ammonia ligase (ADP-forming,carbamate-phosphorylating), EC 6.3.4.16, 6.3.4.16-
   H2O + 2 ATP + CO2 + NH3 => 2 ADP + Phosphate + 3 H+ + Carbamoylphosphate  (cytosol)
   Genes: GKD17_RS11860

2. L-Alanine:NAD+ oxidoreductase (deaminating), EC 1.4.1.1
   H2O + NAD + L-Alanine <=> NADH + NH3 + Pyruvate + H+  (cytosol)
   Genes: WP_007844305.1

3. L-Alanine:2-oxoglutarate aminotransferase, EC 2.6.1.2
   2-Oxoglutarate + L-Alanine <=> Pyruvate + L-Glutamate  (cytosol)
   Genes: GKD17_RS14435

4. L-glutamine:D-fructose-6-phosphate isomerase (deaminating), EC 2.6.1.16
   L-Glutamine + D-fructose-6-phosphate <=> D-Glucosamine phosphate + L-Glutamate  (cytosol)
   Genes: WP_007853944.1

5. L-Glutamate:NAD+ oxidoreductase (deaminating), EC 1.4.1.2, 1.4.1.3, 1.4.1.4
   H2O + NAD + L-Glutamate <=> NADH + NH3 + 2-Oxoglutarate + H+  (cytosol)
   Genes: gdhA or GKD17_RS17440

6. L-Glutamate:NADP+ oxidoreductase (deaminating), EC 1.4.1.3, 1.4.1.4
   H2O + NADP + L-Glutamate <=> NADPH + NH3 + 2-Oxoglutarate + H+  (cytosol)
   Genes: WP_008653574.1 or GKD17_RS17440 or GKD17_RS18115 or GKD17_RS01705 or WP_087337412.1 or GKD17_RS21825 or WP_038607376.1

7. L-Aspartate:2-oxoglutarate aminotransferase, EC 2.6.1.1
   2-Oxoglutarate + L-Aspartate <=> L-Glutamate + Oxaloacetate  (cytosol)
   Genes: GKD17_RS04020 or GKD17_RS16905 or GKD17_RS04020

8. L-Glutamate:ammonia ligase (ADP-forming), EC 6.3.1.2
   ATP + NH3 + L-Glutamate => ADP + Phosphate + L-Glutamine + H+  (cytosol)
   Genes: WP_117682356.1 or GKD17_RS08475 or GKD17_RS12780

9. L-aspartate:L-glutamine amido-ligase (AMP-forming), EC 6.3.5.4
   L-Glutamine + H2O + ATP + L-Aspartate => L-Asparagine + PPi + AMP + L-Glutamate + 2 H+  (cytosol)
   Genes: WP_007846402.1

10. L-glutamate 1-carboxy-lyase (4-aminobutanoate-forming), EC 4.1.1.15
   L-Glutamate + H+ => GABA + CO2  (cytosol)
   Genes: GKD17_RS14590

11. L-Glutamate:NADP+ oxidoreductase (transaminating), EC 1.4.1.13
   NADP + 2 L-Glutamate <=> NADPH + 2-Oxoglutarate + L-Glutamine + H+  (cytosol)
   Genes: WP_008653574.1 and (GKD17_RS18115 or GKD17_RS01705 or WP_087337412.1 or GKD17_RS21825 or WP_038607376.1)

12. L-Glutamine amidohydrolase, EC 3.5.1.2, 3.5.1.38, 6.3.5.4
   H2O + L-Glutamine => NH3 + L-Glutamate  (cytosol)
   Genes: glsA or GKD17_RS01205 or WP_264389233.1 or WP_117682145.1 or WP_117682146.1 or GKD17_RS05225

13. (S)-1-pyrroline-5-carboxylate:NADP+ oxidoreductase, EC 1.5.1.12
   2 H2O + NADP + 1-Pyrroline-5-carboxylate <=> NADPH + L-Glutamate + H+  (cytosol)
   Genes: WP_007850324.1

14. L-Asparagine amidohydrolase, EC 3.5.1.1, 3.5.1.38
   H2O + L-Asparagine => NH3 + L-Aspartate  (cytosol)
   Genes: GKD17_RS15505 or WP_008672863.1

15. L-Aspartic acid:oxygen oxidoreductase (deaminating), EC 1.4.3.16, 1.4.3.2
   O2 + H2O + L-Aspartate => NH3 + H2O2 + Oxaloacetate  (cytosol)
   Genes: WP_117682188.1

16. L-Aspartate:ammonia ligase (AMP-forming), EC 6.3.1.1, 6.3.5.4
   ATP + NH3 + L-Aspartate => PPi + AMP + 2 H+ + L-Asparagine  (cytosol)
   Genes: asnA

17. L-Citrulline:L-aspartate ligase (AMP-forming), EC 6.3.4.5
   Citrulline + ATP + L-Aspartate => PPi + AMP + 2 H+ + L-Argininosuccinate  (cytosol)
   Genes: GKD17_RS19075

18. 2-(Nomega-L-arginino)succinate arginine-lyase (fumarate-forming), EC 4.3.2.1
   L-Argininosuccinate <=> L-Arginine + Fumarate  (cytosol)
   Genes: argH

19. L-Aspartate ammonia-lyase, EC 3.5.1.38, 4.3.1.1
   L-Aspartate <=> NH3 + Fumarate  (cytosol)
   Genes: WP_087336903.1

20. L-Alanine:glyoxylate aminotransferase, EC 2.6.1.44
   L-Alanine + Glyoxalate => Pyruvate + Glycine  (cytosol)

Genes: WP_117682188.1, WP_007846402.1, GKD17_RS14435, argH, asnA, WP_007853944.1, gdhA, GKD17_RS17440, WP_117682356.1, GKD17_RS08475, GKD17_RS12780, GKD17_RS11860, glsA, GKD17_RS01205, WP_264389233.1, WP_117682145.1, WP_117682146.1, GKD17_RS05225, WP_008653574.1, GKD17_RS18115, GKD17_RS01705, WP_087337412.1, GKD17_RS21825, WP_038607376.1, WP_007844305.1, GKD17_RS04020, GKD17_RS16905, GKD17_RS14590, GKD17_RS19075, GKD17_RS15505, WP_008672863.1, WP_087336903.1, WP_007850324.1

Subsystem: Alanine, aspartate and glutamate metabolism